Model Exported from COBRA Toolbox (FLAGlab/MetaPeNTACore): superpathway of histidine, purine, and pyrimidine biosynthesis
Organism: an organism or community that the file does not name
4 reactions and 13 genes.
The model file names no subsystems; reactions are grouped by the subsystem or pathway that their identifiers have in BiGG, VMH, KEGG or MetaCyc, so a group may be only a fragment of its pathway.

1. ATP:nucleoside-phosphate phosphotransferase, EC 2.7.4.14, 2.7.4.22
   ATP + UMP => ADP + UDP  (cytosol)
   Genes: G_PHVUL.010G040800 or G_PHVUL.011G004800 or G_PHVUL.007G105700 or G_PHVUL.007G224400 or G_PHVUL.002G270500

2. ATP:nucleoside-diphosphate phosphatransferase, EC 2.7.4.6
   ATP + UDP => ADP + UTP  (cytosol)

3. UTP:ammonia ligase(ADP-forming), EC 6.3.4.2
   H2O + ATP + UTP + L-glutamine => 2 H+ + ADP + phosphate + L-glutamate + CTP  (cytosol)
   Genes: G_PHVUL.007G216100 or G_PHVUL.011G180900 or G_PHVUL.005G044500 or G_PHVUL.003G274700

4. ATP:D-ribose-5-phosphate pyrophosphotransferase, EC 2.7.6.1
   ATP + D-ribose 5-phosphate => H+ + AMP + 5-phospho-alpha-D-ribose 1-diphosphate  (cytosol)
   Genes: G_PHVUL.010G040300 or G_PHVUL.003G228800 or G_PHVUL.006G033400 or G_PHVUL.002G150900